Nicotinate and nicotinamide metabolism - Elizabethkingia anophelis FMS-007
KEGG pathway emn00760
Organism: Elizabethkingia anophelis FMS-007 (Prokaryotes > Bacteria > Bacteroidota > Elizabethkingia)
Genes are placed on KEGG's reference pathway by orthology. The organism may not use every step.
Class: Metabolism > Metabolism of cofactors and vitamins

[NAD biosynthesis, aspartate => quinolinate => NAD (module M00115, complete in this genome)]
1. L-Aspartate => Iminoaspartate. L-Aspartate + Oxygen <=> Iminoaspartate + Hydrogen peroxide (R00481, EC 1.4.3.16). Catalysed by L-aspartate oxidase: M876_15885.
2. Iminoaspartate => Quinolinate. Quinolinate + 2 H2O + Orthophosphate <=> Iminoaspartate + Glycerone phosphate (R04292, EC 2.5.1.72). Catalysed by quinolinate synthase: M876_00845.
3. Quinolinate => Nicotinate D-ribonucleotide. Nicotinate D-ribonucleotide + Diphosphate + CO2 <=> Quinolinate + 5-Phospho-alpha-D-ribose 1-diphosphate (R03348, EC 2.4.2.19). Catalysed by nicotinate-nucleotide pyrophosphorylase (carboxylating): M876_15895.
4. Nicotinate D-ribonucleotide <=> Deamino-NAD+. ATP + Nicotinate D-ribonucleotide <=> Diphosphate + Deamino-NAD+ (R03005, EC 2.7.7.18). Catalysed by nicotinate-nucleotide adenylyltransferase: M876_15200.
5. Deamino-NAD+ => NAD+. ATP + Deamino-NAD+ + Ammonia <=> AMP + Diphosphate + NAD+ (R00189, EC 6.3.1.5). Catalysed by NAD+ synthase: M876_04490.

[Further reactions]
  Succinate semialdehyde => Succinate. Succinate semialdehyde + NAD+ + H2O <=> Succinate + NADH + H+ (R00713, EC 1.2.1.16). Catalysed by succinate-semialdehyde dehydrogenase / glutarate-semialdehyde dehydrogenase: M876_00615.
  Succinate semialdehyde => Succinate. Succinate semialdehyde + NADP+ + H2O <=> Succinate + NADPH + H+ (R00714, EC 1.2.1.16, 1.2.1.79). Catalysed by succinate-semialdehyde dehydrogenase / glutarate-semialdehyde dehydrogenase: M876_00615.
  Nicotinate D-ribonucleotide <=> Nicotinate. Nicotinate D-ribonucleotide + Diphosphate + ADP + Orthophosphate <=> Nicotinate + 5-Phospho-alpha-D-ribose 1-diphosphate + ATP + H2O + H+ (R01724, EC 6.3.4.21). Catalysed by nicotinate phosphoribosyltransferase: M876_15515.
  Nicotinate D-ribonucleotide => Nicotinate D-ribonucleoside. Nicotinate D-ribonucleotide + H2O <=> Nicotinate D-ribonucleoside + Orthophosphate (R03346, EC 3.1.3.5). Catalysed by 5'-nucleotidase: M876_01750; 5'/3'-nucleotidase: M876_17290.
  Nicotinate D-ribonucleoside <=> Nicotinate. Nicotinate D-ribonucleoside + Orthophosphate <=> Nicotinate + alpha-D-Ribose 1-phosphate + H+ (R02295, EC 2.4.2.1). Catalysed by purine-nucleoside phosphorylase: deoD (M876_01740).
  Nicotinamide => Nicotinate. Nicotinamide + H2O <=> Nicotinate + Ammonia (R01268, EC 3.5.1.19). Catalysed by nicotinamidase/pyrazinamidase: M876_07190.
  Nicotinamide D-ribonucleotide <=> NAD+. ATP + Nicotinamide D-ribonucleotide <=> Diphosphate + NAD+ (R00137, EC 2.7.7.18). Catalysed by nicotinate-nucleotide adenylyltransferase: M876_15200.
  NAD+ => NADP+. ATP + NAD+ <=> ADP + NADP+ (R00104, EC 2.7.1.23). Catalysed by NAD+ kinase: ppnK (M876_16645).
  NAD+ => Nicotinamide. NAD+ + Histone N6-acetyl-L-lysine + H2O <=> Nicotinamide + Histone-L-lysine + O-Acetyl-ADP-ribose + H+ (R10633, EC 2.3.1.286). Catalysed by NAD-dependent protein deacetylase/lipoamidase: M876_09225.
  NAD+ => Nicotinamide. NAD+ + Protein N6-acetyl-L-lysine + H2O <=> Nicotinamide + Protein lysine + O-Acetyl-ADP-ribose + H+ (R10634, EC 2.3.1.286). Catalysed by NAD-dependent protein deacetylase/lipoamidase: M876_09225.
  Nicotinamide D-ribonucleotide => Nicotinamide-beta-riboside. Nicotinamide D-ribonucleotide + H2O <=> Nicotinamide-beta-riboside + Orthophosphate (R02323, EC 3.1.3.5). Catalysed by 5'-nucleotidase: M876_01750; 5'/3'-nucleotidase: M876_17290.
  Nicotinamide-beta-riboside <=> Nicotinamide. Nicotinamide-beta-riboside + Orthophosphate <=> Nicotinamide + alpha-D-Ribose 1-phosphate (R02294, EC 2.4.2.1). Catalysed by purine-nucleoside phosphorylase: deoD.

[Modules complete in this genome]
  NAD biosynthesis, aspartate => quinolinate => NAD (M00115)
